Selenocompound metabolism in Borrelia afzelii HLJ01
Subsystem of Path2Models BMID000000142692, a genome-scale metabolic model of Borrelia afzelii HLJ01. It holds 5 reactions and 3 genes.
The model assigns no subsystems; reactions are grouped by the KEGG pathway of their KEGG reaction, so a group may be only a fragment of its pathway. Arrows are two-way because the pipeline did not curate directions.

1. Hydrogen selenide:NADP+ oxidoreductase, EC 1.8.1.2, 1.8.1.9
   2 H(+) + 3 H2O + 3 NADP(+) + hydrogen selenide <-> 5 H(+) + selenous acid + 3 NADPH  (intracellular)
   Genes: BafHLJ01_0562
   KEGG R03596

2. Selenomethionine:tRNAMet ligase (AMP-forming), EC 6.1.1.10
   diphosphate(3-) + AMP + Sem-tRNA(Met) <-> L-selenomethionine + ATP + tRNA(Met)  (intracellular)
   Genes: BafHLJ01_0643
   KEGG R04773

3. L-selenocysteine selenide-lyase (L-alanine-forming), EC 4.4.1.16
   H(+) + L-alanine zwitterion + an oxidized electron acceptor + hydrogen selenide <-> AH2 + L-selenocysteine zwitterion  (intracellular)
   Genes: BafHLJ01_0087
   KEGG R03599

4. Se-methyl-L-selenocysteine methaneselenol-lyase (deaminating; pyruvate-forming), EC 4.4.1.16
   H2O + Se-methyl-L-selenocysteine zwitterion <-> NH4(+) + pyruvate + methylselenol  (intracellular)
   Genes: BafHLJ01_0087
   KEGG R09366

5. methaneselenol:NADP+ oxidoreductase, EC 1.8.1.9
   2 H2O + 2 NADP(+) + methylselenol <-> 2 H(+) + Methylselenic acid + 2 NADPH  (intracellular)
   Genes: BafHLJ01_0562
   KEGG R09372

Genes: BafHLJ01_0562, BafHLJ01_0643, BafHLJ01_0087